Lysine metabolism in Saccharomyces cerevisiae S288C
Subsystem of The Consensus Genome-Scale Metabolic Model of Yeast (hongzhonglu/digital_cell_course), a genome-scale metabolic model of Saccharomyces cerevisiae S288C. It holds 7 reactions and 10 genes.

1. 2-aminoadipate transaminase (r_0018), EC 2.6.1.39, 2.6.1.57, 2.6.1.7
   2-oxoadipic acid + L-glutamate ⇌ 2-oxoglutarate + L-2-aminoadipate  (cytoplasm)
   Genes: YER152C or ARO8 [YGL202W] or BNA3 [YJL060W]
   Evidence: PMID 10714900, 19342587

2. L-aminoadipate-semialdehyde dehydrogenase (NADPH) (r_0678), EC 1.2.1.31, 1.2.1.95, 2.7.8.7
   ATP + H+ + L-2-aminoadipate + NADPH → AMP + diphosphate + L-allysine + NADP(+)  (cytoplasm)
   Genes: LYS2 [YBR115C] and LYS5 [YGL154C]
   Evidence: PMID 3928261

3. saccharopine dehydrogenase (NADP, L-glutamate forming) (r_0989), EC 1.5.1.10
   H+ + L-allysine + L-glutamate + NADPH → H2O + L-saccharopine + NADP(+)  (cytoplasm)
   Genes: LYS9 [YNR050C]
   Evidence: PMID 3123231

4. saccharopine dehydrogenase (NAD, L-lysine forming) (r_0988), EC 1.5.1.7
   H2O + L-saccharopine + NAD → 2-oxoglutarate + H+ + L-lysine + NADH  (cytoplasm)
   Genes: LYS1 [YIR034C]
   Evidence: PMID 3928261

5. 2-methylcitrate dehydratase (r_0027), EC 4.2.1.36
   homocitrate ⇌ but-1-ene-1,2,4-tricarboxylic acid + H2O  (mitochondrion)
   Genes: LYS4 [YDR234W]
   Evidence: PMID 5908136
   Note: MetaNetX ID curated (PR #220)

6. homoacontinate hydratase (r_0542), EC 4.2.1.36
   but-1-ene-1,2,4-tricarboxylic acid + H2O ⇌ homoisocitrate  (mitochondrion)
   Genes: ACO2 [YJL200C] or LYS4 [YDR234W]
   Evidence: PMID 2507177

7. homoisocitrate dehydrogenase (r_0545), EC 1.1.1.87
   homoisocitrate + NAD → 2-oxoadipic acid + CO2 + NADH  (mitochondrion)
   Genes: LYS12 [YIL094C]
   Evidence: PMID 10714900
   Note: model.S(606,430) curated (PR #222)